Zeatin biosynthesis in Desulfotomaculum carboxydivorans (strain DSM 14880 / VKM B-2319 / CO-1-SRB)
Subsystem of Path2Models BMID000000141826, a genome-scale metabolic model of Desulfotomaculum carboxydivorans (strain DSM 14880 / VKM B-2319 / CO-1-SRB). It holds 1 reaction and 1 gene.
The model assigns no subsystems; reactions are grouped by the KEGG pathway of their KEGG reaction, so a group may be only a fragment of its pathway. Arrows are two-way because the pipeline did not curate directions.

1. delta2-isopentenyl-diphosphate:tRNA isopentenyltransferase (MNXR59223_i), EC 2.5.1.75, 2.5.1.8
   Dimethylallyl diphosphate + polynucleotide <=> diphosphate(3-) + tRNA containing 6-isopentenyladenosine  (intracellular)
   Genes: Desca_1408
   KEGG R01122